One subsystem of Path2Models BMID000000141974, a genome-scale metabolic model of Tolumonas auensis (strain DSM 9187 / TA4): 3 reactions and 2 genes.
The model assigns no subsystems; reactions are grouped by the KEGG pathway of their KEGG reaction, so a group may be only a fragment of its pathway. Arrows are two-way because the pipeline did not curate directions.

1. farnesyl-diphosphate:farnesyl-diphosphate farnesyltransferase, EC 2.5.1.-, 2.5.1.103, 2.5.1.21, 2.5.1.96
   2 Farnesyl diphosphate <-> diphosphate(3-) + presqualene diphosphate  (intracellular)
   Genes: Tola_2974 or MetaCyc_GHEF_3094_MONOMER

2. presqualene-diphosphate diphosphate-lyase (reducing, squalene-forming), EC 1.3.1.-, 1.3.1.96, 2.5.1.21
   H(+) + presqualene diphosphate + NADPH <-> diphosphate(3-) + squalene + NADP(+)  (intracellular)
   Genes: Tola_2974 or MetaCyc_GHEF_3094_MONOMER

3. squalene,NADPH:oxygen oxidoreductase (2,3-epoxidizing), EC 1.14.13.132, 1.14.99.7
   H(+) + squalene + dioxygen + NADPH <-> (S)-2,3-epoxysqualene + H2O + NADP(+)  (intracellular)

Genes: Tola_2974, MetaCyc_GHEF_3094_MONOMER

Subsystem: Steroid biosynthesis